Lactobacillus sakei strain RI-410 (Tjmoutinho/Lactobacillus): Glycine, serine and threonine metabolism
Organism: Latilactobacillus sakei
11 reactions and 14 genes.
The model file names no subsystems; reactions are grouped by the subsystem or pathway that their identifiers have in BiGG, VMH, KEGG or MetaCyc, so a group may be only a fragment of its pathway.

1. ATP:(R)-glycerate 3-phosphotransferase (rxn01102_c), EC 2.7.1.31
   ATP + Glycerate <-> ADP + H+ + 3-Phosphoglycerate  (cytosol)
   Genes: 1599__SBML_DOT)SBML_DOT__peg_._1348

2. 3-Phospho-D-glycerate:NAD+ 2-oxidoreductase (rxn01101_c), EC 1.1.1.95
   NAD + 3-Phosphoglycerate <-> NADH + H+ + 3-Phosphonooxypyruvate  (cytosol)
   Genes: 1599__SBML_DOT)SBML_DOT__peg_._913

3. L-threonine ammonia-lyase (2-oxobutanoate-forming) (rxn00737_c), EC 4.3.1.19
   L-Threonine -> NH3 + 2-Oxobutyrate  (cytosol)
   Genes: 1599__SBML_DOT)SBML_DOT__peg_._1591

4. rxn12191 (rxn12191_c), EC 1.1.1.-, 1.1.1.1
   NADP + Choline <-> NADPH + H+ + Betaine aldehyde  (cytosol)
   Genes: 1599__SBML_DOT)SBML_DOT__peg_._503 or 1599__SBML_DOT)SBML_DOT__peg_._685 or 1599__SBML_DOT)SBML_DOT__peg_._69 or 1599__SBML_DOT)SBML_DOT__peg_._950

5. choline dehydrogenase (rxn10770_c), EC 1.1.1.1
   NAD + Choline <-> NADH + H+ + Betaine aldehyde  (cytosol)
   Genes: 1599__SBML_DOT)SBML_DOT__peg_._503 or 1599__SBML_DOT)SBML_DOT__peg_._685 or 1599__SBML_DOT)SBML_DOT__peg_._69 or 1599__SBML_DOT)SBML_DOT__peg_._950

6. L-Threonine:NAD+ oxidoreductase (rxn01068_c), EC 1.1.1.103
   NAD + L-Threonine <-> NADH + H+ + L-2-Amino-acetoacetate  (cytosol)
   Genes: 1599__SBML_DOT)SBML_DOT__peg_._718 or 1599__SBML_DOT)SBML_DOT__peg_._718

7. Acetyl-CoA:glycine C-acetyltransferase (rxn00274_c), EC 2.3.1.29
   Acetyl-CoA + Glycine <-> CoA + L-2-Amino-acetoacetate  (cytosol)
   Genes: 1599__SBML_DOT)SBML_DOT__peg_._719

8. S-Adenosyl-L-methionine:glycine N-methyltransferase (rxn00270_c), EC 2.1.1.156, 2.1.1.162, 2.1.1.20
   S-Adenosyl-homocysteine + H+ + Sarcosine -> S-Adenosyl-L-methionine + Glycine  (cytosol)

9. 5,10-Methylenetetrahydrofolate:glycine hydroxymethyltransferase (rxn00692_c), EC 2.1.2.1
   H2O + Glycine + 5-10-Methylenetetrahydrofolate <-> L-Serine + Tetrahydrofolate  (cytosol)
   Genes: 1599__SBML_DOT)SBML_DOT__peg_._836

10. L-serine ammonia-lyase (rxn00165_c), EC 4.2.1.13, 4.3.1.17, 4.3.1.19
   L-Serine -> NH3 + Pyruvate  (cytosol)
   Genes: 1599__SBML_DOT)SBML_DOT__peg_._1744 and 1599__SBML_DOT)SBML_DOT__peg_._1745

11. S-aminomethyldihydrolipoylprotein:(6S)-tetrahydrofolate aminomethyltransferase (ammonia-forming) (rxn06600_c), EC 2.1.2.10
   Tetrahydrofolate + S-Aminomethyldihydrolipoylprotein -> NH3 + 5-10-Methylenetetrahydrofolate + Dihydrolipolprotein  (cytosol)
   Genes: 1599__SBML_DOT)SBML_DOT__peg_._635

Genes: 1599__SBML_DOT, SBML_DOT__peg_._1744, SBML_DOT__peg_._1745, SBML_DOT__peg_._1348, SBML_DOT__peg_._836, SBML_DOT__peg_._1591, SBML_DOT__peg_._503, SBML_DOT__peg_._685, SBML_DOT__peg_._69, SBML_DOT__peg_._950, SBML_DOT__peg_._913, SBML_DOT__peg_._635, SBML_DOT__peg_._718, SBML_DOT__peg_._719